One subsystem of AGORA 1.03 Clostridium butyricum DSM 10702, a genome-scale metabolic model of Clostridium butyricum DSM 10702: 19 reactions and 33 genes.

1. aldehyde dehydrogenase (aminoacetaldehyde, nad[c])
   Aminoacetaldehyde + H2O + NAD+ <-> Glycine + 2 H+ + NADH  (cytosol)
   Genes: g.31994.CDS.2069

2. acetaldehyde dehydrogenase (acetylating), EC 1.2.1.10
   acetaldehyde + CoA + NAD+ <-> Acetyl-CoA + H+ + NADH  (cytosol)
   Genes: g.31994.CDS.16 or g.31994.CDS.928 or g.31994.CDS.824

3. Acetyl-CoA:carbon-dioxide ligase (ADP-forming)
   Acetyl-CoA + Carboxybiotin-carboxyl-carrier protein -> Holocarboxylase (biotin covalent bound to Lys residue of apoC) + Malonyl-CoA  (cytosol)
   Genes: g.31994.CDS.1894 and g.31994.CDS.1570

4. Pyruvate-flavodoxin oxidoreductase (EC 1.2.7.-)
   Acetyl-CoA + CO2 + Reduced ferredoxin <-> CoA + Oxidized ferredoxin + H+ + pyruvate  (cytosol)
   Genes: g.31994.CDS.626 or g.31994.CDS.2177 or g.31994.CDS.1950

5. D-Lactate Dehydrogenase, EC 1.1.1.28
   (R)-lactate + NAD+ <-> H+ + NADH + pyruvate  (cytosol)
   Genes: g.31994.CDS.1666

6. pyruvate formate lyase, EC 2.3.1.54
   CoA + pyruvate -> Acetyl-CoA + Formate  (cytosol)
   Genes: (g.31994.CDS.3447 or g.31994.CDS.1581 or g.31994.CDS.3424 or g.31994.CDS.3759) or (g.31994.CDS.3150 or g.31994.CDS.3879 or g.31994.CDS.3245 or g.31994.CDS.1225)

7. phosphotransacetylase, EC 2.3.1.8
   Acetyl-CoA + phosphate <-> Acetyl phosphate + CoA  (cytosol)
   Genes: g.31994.CDS.1165

8. acetate kinase, EC 2.7.2.1, 2.7.2.15
   acetate + ATP <-> Acetyl phosphate + ADP  (cytosol)
   Genes: g.31994.CDS.1010

9. acylphosphatase (2), EC 3.6.1.7
   Acetyl phosphate + H2O -> acetate + H+ + phosphate  (cytosol)
   Genes: g.31994.CDS.604

10. alcohol dehydrogenase (glycerol), EC 1.1.1.21, 1.1.1.72
   D-Glyceraldehyde + H+ + NADH <-> Glycerol + NAD+  (cytosol)
   Genes: g.31994.CDS.16 or g.31994.CDS.928 or g.31994.CDS.824

11. Dihydroxyacetone phosphotransferase, EC 2.7.1.121
   glycerone + Phosphoenolpyruvate -> Dihydroxyacetone phosphate + pyruvate  (cytosol)
   Genes: (g.31994.CDS.3831 or g.31994.CDS.304) or (g.31994.CDS.213 or g.31994.CDS.3922) or g.31994.CDS.3568 or (g.31994.CDS.213 or g.31994.CDS.3922)

12. Methylglyoxal Synthase, EC 4.2.3.3
   Dihydroxyacetone phosphate -> methylglyoxal + phosphate  (cytosol)
   Genes: g.31994.CDS.3160

13. Lactoylglutathione Lyase, EC 4.4.1.5
   Reduced glutathione + methylglyoxal -> (R)-S-lactoylglutathionate(1-)  (cytosol)
   Genes: g.31994.CDS.1989

14. D-Lactate dehydrogenase irreversible
   2 Ferricytochrome c + (R)-lactate -> 2 Ferrocytochrome C + 2 H+ + pyruvate  (cytosol)
   Genes: g.31994.CDS.1666

15. D-lactate dehydrogenase
   (R)-lactate + Ubiquinone-8 -> pyruvate + Ubiquinol-8  (cytosol)
   Genes: g.31994.CDS.1666

16. L-Lactate dehydrogenase, irreversible
   2 Ferricytochrome c + (S)-lactate -> 2 Ferrocytochrome C + 2 H+ + pyruvate  (cytosol)
   Genes: g.31994.CDS.3248 or g.31994.CDS.3941 or g.31994.CDS.1657 or g.31994.CDS.1284

17. L-Lactate dehydrogenase (ubiquinone), EC 1.1.2.3
   (S)-lactate + Ubiquinone-8 -> pyruvate + Ubiquinol-8  (cytosol)
   Genes: g.31994.CDS.3248 or g.31994.CDS.3941 or g.31994.CDS.1657 or g.31994.CDS.1284

18. L-Lactate dehydrogenase (menaquinone), EC 1.1.2.3
   (S)-lactate + Menaquinone 8 -> Menaquinol 8 + pyruvate  (cytosol)
   Genes: g.31994.CDS.3248 or g.31994.CDS.3941 or g.31994.CDS.1657 or g.31994.CDS.1284

19. Malic Enzyme (NADP), EC 1.1.1.40
   (S)-malate(2-) + NADP+ -> CO2 + NADPH + pyruvate  (cytosol)
   Genes: g.31994.CDS.3807

Subsystem: Pyruvate metabolism